Glycerolipid metabolism in Stutzerimonas stutzeri A1501
Subsystem of Pseudomonas_stutzeri_A1501__SEED_model (zhaoxin1010/zhaoxin), a genome-scale metabolic model of Stutzerimonas stutzeri A1501. It holds 3 reactions and 14 genes.
The model file names no subsystems; reactions are grouped by the subsystem or pathway that their identifiers have in BiGG, VMH, KEGG or MetaCyc, so a group may be only a fragment of its pathway.

- NAD + Glycerol ⇌ H+ + NADH + D-Glyceraldehyde in the cytosol_0. Glycerol:NAD+ oxidoreductase (EC 1.1.1.1), encoded by fig|1111.5.peg.1158 or fig|1111.5.peg.3040 or fig|1111.5.peg.3733 or fig|1111.5.peg.1805 or fig|1111.5.peg.2660 or fig|1111.5.peg.701 or fig|1111.5.peg.1354.
- H2O + NAD + D-Glyceraldehyde → 2 H+ + NADH + Glycerate in the cytosol_0. D-Glyceraldehyde:NAD+ oxidoreductase (EC 1.2.1.3), encoded by fig|1111.5.peg.694 or fig|1111.5.peg.1470 or fig|1111.5.peg.1655 or fig|1111.5.peg.1789 or fig|1111.5.peg.1869 or fig|1111.5.peg.3816.
- ATP + Glycerol ⇌ Glycerol-3-phosphate + ADP in the cytosol_0. ATP:glycerol 3-phosphotransferase (EC 2.7.1.30), encoded by fig|1111.5.peg.2343.